Cardiolipin Biosynthesis CL(13:0/i-16:0/i-18:0/19:0) (SMP0198186)

Organism: Homo sapiens
Category: Metabolic

Summary
Cardiolipin (CL) is an important component of the inner mitochondrial membrane where it constitutes about 20% of the total lipid composition. It is essential for the optimal function of numerous enzymes that are involved in mitochondrial energy metabolism (Wikipedia). Cardiolipin biosynthesis occurs mainly in the mitochondria, but there also exists an alternative synthesis route for CDP-diacylglycerol that takes place in the endoplasmic reticulum. This second route may supplement this pathway. All membrane-localized enzymes are coloured dark green in the image. First, dihydroxyacetone phosphate (or glycerone phosphate) from glycolysis is used by the cytosolic enzyme glycerol-3-phosphate dehydrogenase [NAD(+)] to synthesize sn-glycerol 3-phosphate. Second, the mitochondrial outer membrane enzyme glycerol-3-phosphate acyltransferase esterifies an acyl-group to the sn-1 position of sn-glycerol 3-phosphate to form 1-acyl-sn-glycerol 3-phosphate (lysophosphatidic acid or LPA). Third, the enzyme 1-acyl-sn-glycerol-3-phosphate acyltransferase converts LPA into phosphatidic acid (PA or 1,2-diacyl-sn-glycerol 3-phosphate) by esterifying an acyl-group to the sn-2 position of the glycerol backbone. PA is then transferred to the inner mitochondrial membrane to continue cardiolipin synthesis. Fourth, magnesium-dependent phosphatidate cytidylyltransferase catalyzes the conversion of PA into CDP-diacylglycerol. Fifth, CDP-diacylglycerol--glycerol-3-phosphate 3-phosphatidyltransferase synthesizes phosphatidylglycerophosphate (PGP). Sixth, phosphatidylglycerophosphatase and protein-tyrosine phosphatase dephosphorylates PGP to form phosphatidylglycerol (PG). Last, cardiolipin synthase catalyzes the synthesis of cardiolipin by transferring a phosphatidyl group from a second CDP-diacylglycerol to PG. It requires a divalent metal cation cofactor.

References
PMID 16678169, PMID 21173190, PMID 22409430, PMID 18238778, PMID 24549054, PMID 7772607, PMID 14702039, PMID 17974005